One subsystem of EX_glc__D_e10.0-EX_ade_e8.33Context_Model (extrevaro/e-merlin), a genome-scale metabolic model of Escherichia coli str. K-12 substr. MG1655: 4 reactions and 9 genes.
The model file names no subsystems; reactions are grouped by the subsystem or pathway that their identifiers have in BiGG, VMH, KEGG or MetaCyc, so a group may be only a fragment of its pathway.

1. Carbamate kinase, EC 2.7.2.2
   ATP C10H12N5O13P3 + CO2 + Ammonium ⇌ ADP C10H12N5O10P2 + Carbamoyl phosphate + 2 H+  (cytosol)
   Genes: yahI or ybcF or yqeA

2. Nitrate reductase (Ubiquinol-8)
   Nitrate [periplasm] + Ubiquinol-8 [cytosol] → H2O [periplasm] + Nitrite [periplasm] + Ubiquinone-8 [cytosol]
   Genes: napC and napB and napH and napG and napA

3. Nitrate reductase (Menaquinol-8) (periplasm), EC 1.7.99.4
   Menaquinol 8 [cytosol] + Nitrate [periplasm] → H2O [periplasm] + Menaquinone 8 [cytosol] + Nitrite [periplasm]
   Genes: napC and napB and napA

4. Ureidoglycolate hydrolase, EC 3.5.1.116, 3.5.3.19
   H2O + 2 H+ + (-)-Ureidoglycolate → CO2 + Glyoxylate + 2 Ammonium  (cytosol)
   Genes: allA

Genes: yahI, ybcF, yqeA, napC, napB, napH, napG, napA, allA

Subsystem: Nitrogen metabolism